Bile acid metabolism in Streptococcus agalactiae 09mas018883
Subsystem of AGORA2 Streptococcus agalactiae 09mas018883, a genome-scale metabolic model of Streptococcus agalactiae 09mas018883, version 2.01. It holds 4 reactions and 6 genes.

reaction | equation | compartment | EC | gene rule | PMID
7alpha,12alpha-dihydroxy-3-oxochol-4-enoate hydro-lyase | 7alpha,12alpha-Dihydroxy-3-oxochol-4-enoate <-> H2O + 12alpha-Hydroxy-3-oxochola-4,6-dienoate | cytosol | - | WP_000022830.1 | -
Glycodeoxycholate hydrolysis by bile salt hydrolase (EC 3.5.1.24) | Glycodeoxycholic Acid + H2O -> deoxycholic acid + Glycine + H+ | extracellular space | - | BSA_RS06330 or WP_001254339.1 or QOR44_RS00735 or WP_000842267.1 | -
rxn03289 | 3alpha,7alpha,12alpha,24-Tetrahydroxy-5beta-cholestanoyl-CoA + NAD+ <-> 3alpha,7alpha,12alpha-trihydroxy-24-oxo-5beta-cholestan-26-oyl-CoA(4-) + H+ + NADH | cytosol | - | BSA_RS08530 | -
Taurodeoxycholate hydrolysis by bile salt hydrolase (EC 3.5.1.24) | H2O + Taurodeoxycholic acid -> deoxycholic acid + Taurine | extracellular space | - | WP_001254339.1 or BSA_RS06330 or WP_000842267.1 or QOR44_RS00735 | -

Genes: WP_000022830.1, BSA_RS06330, WP_001254339.1, QOR44_RS00735, WP_000842267.1, BSA_RS08530